D2M02 (sirno/niche_expansion_data): Methionine Metabolism
Organism: an organism or community that the file does not name
15 reactions and 10 genes.
The model file names no subsystems; reactions are grouped by the subsystem or pathway that their identifiers have in BiGG, VMH, KEGG or MetaCyc, so a group may be only a fragment of its pathway.

1. Homoserine O trans acetylase (HSERTA), EC 2.3.1.31
   Acetyl-CoA + L-Homoserine ⇌ CoA + O Acetyl L homoserine  (cytosol)
   Genes: SEED_fig_6666666_304731_peg_278

2. O acetylhomoserine  thiol  lyase (AHSERL2), EC 2.5.1.49
   Hydrogen sulfide + O Acetyl L homoserine → Acetate + H+ + L-Homocysteine  (cytosol)

3. Adenosylhomocysteinase (AHCi), EC 3.3.1.1
   S-Adenosyl-L-homocysteine + H2O ⇌ Adenosine + L-Homocysteine  (cytosol)

4. Methionine synthase (METS), EC 2.1.1.13
   5-Methyltetrahydrofolate + L-Homocysteine → H+ + L-Methionine + 5,6,7,8-Tetrahydrofolate  (cytosol)
   Genes: SEED_fig_6666666_304731_peg_279

5. Methionine adenosyltransferase (METAT), EC 2.5.1.6
   ATP + H2O + L-Methionine → S-Adenosyl-L-methionine + Phosphate + Diphosphate  (cytosol)
   Genes: SEED_fig_6666666_304731_peg_1212

6. Cytosine 5 methyltransferase (CYTOM), EC 2.1.1.37
   S-Adenosyl-L-methionine + Cytosine ⇌ S-Adenosyl-L-homocysteine + H+ + 5-Methylcytosine  (cytosol)

7. S-adenosylhomocysteine nucleosidase (AHCYSNS), EC 3.2.2.9
   S-Adenosyl-L-homocysteine + H2O → Adenine + S-Ribosyl-L-homocysteine  (cytosol)
   Genes: SEED_fig_6666666_304731_peg_2066

8. Methionine oxidation (spontaneous) (METOX1s)
   Hydrogen peroxide + L-Methionine → H2O + L-Methionine Sulfoxide  (cytosol)
   Genes: none (spontaneous)

9. L-methionine-S-oxide reductase (METSOXR1), EC 1.8.4.14
   L-Methionine Sulfoxide + Reduced thioredoxin → H2O + L-Methionine + Oxidized thioredoxin  (cytosol)
   Genes: SEED_fig_6666666_304731_peg_2240 or SEED_fig_6666666_304731_peg_2887 or SEED_fig_6666666_304731_peg_3278

10. Methionine oxidation 2 (spontaneous) (METOX2s)
   Hydrogen peroxide + L-Methionine → H2O + L-methionine-R-sulfoxide  (cytosol)
   Genes: none (spontaneous)

11. L-methionine-R-sulfoxide reductase (METSOXR2), EC 1.8.4.14
   L-methionine-R-sulfoxide + Reduced thioredoxin → H2O + L-Methionine + Oxidized thioredoxin  (cytosol)
   Genes: SEED_fig_6666666_304731_peg_2240 or SEED_fig_6666666_304731_peg_2887 or SEED_fig_6666666_304731_peg_3278 or (SEED_fig_6666666_304731_peg_2240 and SEED_fig_6666666_304731_peg_500) or (SEED_fig_6666666_304731_peg_2887 and SEED_fig_6666666_304731_peg_500)

12. METS (METS_1), EC 2.1.1.13
   5-Methyltetrahydrofolate + L-Homocysteine → L-Methionine + 5,6,7,8-Tetrahydrofolate  (cytosol)
   Genes: SEED_fig_6666666_304731_peg_279

13. Homoserine O-succinyltransferase (HSST), EC 2.3.1.46
   L-Homoserine + Succinyl-CoA → CoA + O-Succinyl-L-homoserine  (cytosol)
   Genes: SEED_fig_6666666_304731_peg_278

14. O-succinylhomoserine lyase (L-cysteine) (SHSL1), EC 2.5.1.48
   L-Cysteine + O-Succinyl-L-homoserine → L-Cystathionine + H+ + Succinate  (cytosol)
   Genes: SEED_fig_6666666_304731_peg_1394

15. Cystathionine b-lyase (CYSTL), EC 4.4.1.8
   L-Cystathionine + H2O → L-Homocysteine + Ammonium + Pyruvate  (cytosol)
   Genes: SEED_fig_6666666_304731_peg_566

Genes: SEED_fig_6666666_304731_peg_2066, SEED_fig_6666666_304731_peg_566, SEED_fig_6666666_304731_peg_278, SEED_fig_6666666_304731_peg_1212, SEED_fig_6666666_304731_peg_279, SEED_fig_6666666_304731_peg_2240, SEED_fig_6666666_304731_peg_2887, SEED_fig_6666666_304731_peg_3278, SEED_fig_6666666_304731_peg_500, SEED_fig_6666666_304731_peg_1394